Cardiolipin Biosynthesis CL(15:0/15:1(9Z)/18:1(11Z)/18:1(11Z)) (PW011699)

Organism: Saccharomyces cerevisiae S288C
Source: YMDB

Proteins
Probable 1-acyl-sn-glycerol-3-phosphate acyltransferase (SLC1, YDL052C, P33333); Glycerol-3-phosphate O-acyltransferase 1 (GPT1, YBL011W, P32784); Glycerol-3-phosphate O-acyltransferase 2 (GPT2, YKR067W, P36148); Lysophospholipid acyltransferase (ALE1, YOR175C, Q08548); CDP-diacylglycerol--glycerol-3-phosphate 3-phosphatidyltransferase (PGS1, YCL004W, P25578); Phosphatidate cytidylyltransferase (CDS1, YBR029C, P38221); Cardiolipin synthase (CRD1, YDL142C, Q07560); Lipase 5 (TGL5, YOR081C, Q12043); Lipase 4 (TGL4, YKR089C, P36165); Phosphatidylglycerophosphatase GEP4, mitochondrial (GEP4, YHR100C, P38812); Taz1p (N1NWI7); Cld1p (N1P9W4); Mitochondrial distribution and morphology protein 35 (MDM35, YKL053C-A, O60200); Mitochondrial distribution and morphology protein 10 (MDM10, YAL010C, P18409); Maintenance of mitochondrial morphology protein 1 (MMM1, YLL006W, P41800); Mitochondrial distribution and morphology protein 34 (MDM34, YGL219C, P53083); Phosphatidate cytidylyltransferase, mitochondrial (TAM41, YGR046W, P53230); Protein UPS1, mitochondrial (UPS1, YLR193C, Q05776); Lysophosphatidic acid:oleoyl-CoA acyltransferase 1 (LOA1, YPR139C, Q06508); Mitochondrial distribution and morphology protein 12 (MDM12, YOL009C, Q92328)

Metabolites
Coenzyme A; Glycerol 3-phosphate; Pyrophosphate; LPA(16:0/0:0); Cytidine triphosphate; Palmityl-CoA; Dihydroxyacetone phosphate; Cytidine monophosphate; NADPH; NADP; hexadec-2-enoyl-CoA; palmitoyl-CoA; hydron; water; phosphate; PA(16:0/16:1(9Z)); CL(15:0/15:1(9Z)/18:1(11Z)/18:1(11Z)); 1-MLCL(0:0/16:0/16:0/16:0); 2-MLCL(16:0/16:0/16:0/0:0); CDP-DG(15:0/15:1(9Z)); CDP-DG(18:1(11Z)/18:1(11Z)); PA(15:0/15:1(9Z)); PGP(15:0/15:1(9Z)); PG(15:0/15:1(9Z)); Glycerone phosphate

Reactions of these enzymes among the pathway's metabolites
1. PA(15:0/15:1(9Z)) + Hydrogen Ion + Cytidine triphosphate => Pyrophosphate + CDP-DG(15:0/15:1(9Z)); enzyme: Phosphatidate cytidylyltransferase (CDS1), Phosphatidate cytidylyltransferase, mitochondrial (TAM41)
2. CDP-DG(15:0/15:1(9Z)) + Glycerol 3-phosphate => PGP(15:0/15:1(9Z)) + Hydrogen Ion + Cytidine monophosphate; enzyme: CDP-diacylglycerol--glycerol-3-phosphate 3-phosphatidyltransferase (PGS1)
3. PGP(15:0/15:1(9Z)) + Water => Phosphate + PG(15:0/15:1(9Z)); enzyme: Phosphatidylglycerophosphatase GEP4, mitochondrial (GEP4)
4. PG(15:0/15:1(9Z)) + CDP-DG(18:1(11Z)/18:1(11Z)) => Cytidine monophosphate + Hydrogen Ion + CL(15:0/15:1(9Z)/18:1(11Z)/18:1(11Z)); enzyme: Cardiolipin synthase (CRD1)
5. CL(15:0/15:1(9Z)/18:1(11Z)/18:1(11Z)) => 1-MLCL(0:0/16:0/16:0/16:0); enzyme: Cld1p (N1P9W4)
6. 2-MLCL(16:0/16:0/16:0/0:0) => CL(15:0/15:1(9Z)/18:1(11Z)/18:1(11Z)); enzyme: Taz1p (N1NWI7)